filtered-Reactions.tbl (DriesClose/Validation-PaRMMoSaHN): L-methionine degradation III
Organism: an organism or community that the file does not name
17 reactions and 5 genes.

1. Ethanol:NAD+ oxidoreductase (rxn00543_c0), EC 1.1.1.1
   NAD + Ethanol <-> H+ + NADH + Acetaldehyde  (cytosol)
   Genes: KDHFCO_12640

2. Glycerol:NAD+ oxidoreductase (rxn00763_c0), EC 1.1.1.1
   NAD + Glycerol <-> H+ + NADH + D-Glyceraldehyde  (cytosol)
   Genes: KDHFCO_01455 or KDHFCO_01865 or KDHFCO_06540 or KDHFCO_10675 or KDHFCO_12640

3. Retinol:NAD+ oxidoreductase (rxn01530_c0), EC 1.1.1.1
   NAD + Retinol <-> H+ + NADH + Retinal  (cytosol)
   Genes: KDHFCO_12640

4. Propane-1,3-diol:NAD+ 1-oxidoreductase (rxn01710_c0), EC 1.1.1.1
   H+ + NADH + Propanal <-> NAD + Optal  (cytosol)
   Genes: KDHFCO_12640

5. Phenylethylalcohol:NAD+ oxidoreductase (rxn01902_c0), EC 1.1.1.1
   NAD + 2-phenylethanol <-> H+ + NADH + alpha-Tolualdehyde  (cytosol)
   Genes: KDHFCO_12640

6. 4-Hydroxyphenylethanol:NAD+ oxidoreductase (rxn02996_c0), EC 1.1.1.1
   NAD + Tyrosol <-> H+ + NADH + 4-Hydroxyphenylacetaldehyde  (cytosol)
   Genes: KDHFCO_12640

7. rxn03282 (rxn03282_c0), EC 1.1.1.1
   NAD + 5beta-Cholestane-3alpha,7alpha,26-triol <-> H+ + NADH + 3alpha,7alpha-Dihydroxy-5beta-cholestan-26-al  (cytosol)
   Genes: KDHFCO_12640

8. 3,4-Dihydroxyphenylethyleneglycol:NAD+ oxidoreductase (rxn03333_c0), EC 1.1.1.1
   NAD + 3,4-Dihydroxyphenylethyleneglycol <-> H+ + NADH + 3,4-Dihydroxymandelaldehyde  (cytosol)
   Genes: KDHFCO_12640

9. 3-Methylbutanol:NAD(P) oxidoreductase (rxn03955_c0), EC 1.1.1.1
   NAD + Isoamyl alcohol <-> H+ + NADH + 3-Methylbutanal  (cytosol)
   Genes: KDHFCO_12640

10. 1-hydroxymethylnaphthalene:NAD+ oxidoreductase (rxn04726_c0), EC 1.1.1.1
   NAD + 1-Naphthalenemethanol <-> H+ + NADH + 1-Naphthaldehyde  (cytosol)
   Genes: KDHFCO_12640

11. (2-naphthyl)methanol:NAD+ oxidoreductase (rxn04736_c0), EC 1.1.1.1
   NAD + (2-Naphthyl)methanol <-> H+ + NADH + 2-Naphthaldehyde  (cytosol)
   Genes: KDHFCO_12640

12. Trichloroethanol:NAD+ oxidoreductase (rxn04908_c0), EC 1.1.1.1
   H+ + NADH + Chloral hydrate -> H2O + NAD + Trichloroethanol  (cytosol)
   Genes: KDHFCO_12640

13. alcophosphamide:NAD+ oxidoreductase (rxn11809_c0), EC 1.1.1.1
   H+ + NADH + Aldophosphamide <-> NAD + Alcophosphamide  (cytosol)
   Genes: KDHFCO_12640

14. 2-phenyl-1,3-propanediol monocarbamate:NAD+ oxidoreductase (rxn11834_c0), EC 1.1.1.1
   NAD + 2-Phenyl-1,3-propanediol monocarbamate <-> H+ + NADH + 3-Carbamoyl-2-phenylpropionaldehyde  (cytosol)
   Genes: KDHFCO_12640

15. 4-hydroxy-5-phenyltetrahydro-1,3-oxazin-2-one:NAD+ oxidoreductase (rxn11838_c0), EC 1.1.1.1
   NAD + 4-Hydroxy-5-phenyltetrahydro-1,3-oxazin-2-one <-> H+ + NADH + 5-Phenyl-1,3-oxazinane-2,4-dione  (cytosol)
   Genes: KDHFCO_12640

16. trans-3-Chloro-2-propene-1-ol:NAD+ oxidoreductase (rxn14054_c0), EC 1.1.1.1
   NAD + trans-3-Chloro-2-propene-1-ol <-> H+ + NADH + 3-Chloroallyl aldehyde  (cytosol)
   Genes: KDHFCO_12640

17. cis-3-Chloro-2-propene-1-ol:NAD+ oxidoreductase (rxn14089_c0), EC 1.1.1.1
   NAD + cis-3-Chloro-2-propene-1-ol <-> H+ + NADH + cis-3-Chloroallyl aldehyde  (cytosol)
   Genes: KDHFCO_12640

Genes: KDHFCO_12640, KDHFCO_01455, KDHFCO_01865, KDHFCO_06540, KDHFCO_10675